One subsystem of 283734.2283 (emmamglass/PATHGENN), a genome-scale metabolic model of Staphylococcus pseudintermedius: 14 reactions and 21 genes.
The model file names no subsystems; reactions are grouped by the subsystem or pathway that their identifiers have in BiGG, VMH, KEGG or MetaCyc, so a group may be only a fragment of its pathway.
Identifiers like actn:L083_6440 are KEGG genes, often of other species, which seem to stand in for this genome's matching genes.

- ATP + NAD <-> NADP + ADP + H+ in the cytosol. Rxnbwi-19.X (EC 2.7.1.23), encoded by actn:L083_6440 or ssd:SPSINT_0687.
- Iminoaspartate + Glycerone-phosphate -> Quinolinate + 2 H2O + Phosphate + H+ in the cytosol. Quinolinate Synthase (EC 2.5.1.72), encoded by saga:M5M_19155.
- Nicotinamide ribonucleotide + H2O <-> N-Ribosylnicotinamide + Phosphate in the cytosol. Nicotinamide ribonucleotide phosphohydrolase (EC 3.1.3.5), encoded by cpip:CJF12_05395 or vcp:H9L18_13020 or bana:BARAN1_0251 or bsm:BSM4216_1279 or sdp:NCTC12225_02140 or tco:Theco_1499.
- H2O + N-Ribosylnicotinamide -> Nicotinamide + H+ + beta-D-Ribofuranose in the cytosol. N-ribosylnicotinamide ribohydrolase (EC 3.2.2.-, 3.2.2.1), encoded by sdt:SPSE_0222 or ppe:PEPE_0161.
- Phosphate + N-Ribosylnicotinamide <-> H+ + Nicotinamide + Ribose 1-phosphate in the cytosol. N-Ribosylnicotinamide:orthophosphate ribosyltransferase (EC 2.4.2.1), encoded by ssd:SPSINT_1806.
- H2O + Nicotinamide <-> NH3 + Niacin in the cytosol. Nicotinamidase (EC 3.5.1.19, 3.5.1.4), encoded by dku:Desku_1472.
- PPi + Nicotinate ribonucleotide <-> Niacin + PRPP in the cytosol. Nicotinate Phosphoribosyltransferase (EC 2.4.2.11), encoded by ssd:SPSINT_1666 or aaxa:NCTC10138_01451.
- Nicotinate D-ribonucleoside + Phosphate <-> H+ + Niacin + Ribose 1-phosphate in the cytosol. Nicotinate D-ribonucleoside:orthophosphate ribosyltransferase (EC 2.4.2.1), encoded by ssd:SPSINT_1806.
- ATP + N-Ribosylnicotinamide <-> ADP + H+ + Nicotinamide ribonucleotide in the cytosol. ATP:N-ribosylnicotinamide 5'-phosphotransferase (EC 2.7.1.22), encoded by smf:Smon_0517.
- ATP + Nicotinamide ribonucleotide <-> NAD + PPi in the cytosol. Atp:Nicotinamide-Nucleotide Adenylyltransferase, Nucleus (EC 2.7.7.1, 2.7.7.18), encoded by mul:MUL_3692 or ssd:SPSINT_1362 or clt:CM240_1495 or smf:Smon_0517.
- H2O + Nicotinamide ribonucleotide <-> NH3 + Nicotinate ribonucleotide in the cytosol. Nicotinamide-D-ribonucleotide amidohydrolase (EC 3.5.1.42), encoded by sdp:NCTC12225_01721.
- Nicotinate ribonucleotide + H2O -> Nicotinate D-ribonucleoside + Phosphate in the cytosol. Nicotinate D-ribonucleotide phosphohydrolase (EC 3.1.3.5), encoded by cpip:CJF12_05395 or vcp:H9L18_13020 or bana:BARAN1_0251 or bsm:BSM4216_1279 or sdp:NCTC12225_02140 or tco:Theco_1499.
- ATP + Nicotinate ribonucleotide -> Deamido-NAD + PPi in the cytosol. Atp:Nicotinamide-Nucleotide Adenylyltransferase, Nucleus (EC 2.7.7.1, 2.7.7.18), encoded by mul:MUL_3692 or ssd:SPSINT_1362 or clt:CM240_1495 or smf:Smon_0517.
- ATP + NH3 + Deamido-NAD -> NAD + PPi + AMP + 2 H+ in the cytosol. Nad(+) Synthetase (EC 6.3.1.5, 6.3.5.1), encoded by ssd:SPSINT_1665.

Subsystem: Nicotinate and nicotinamide metabolism